Pathway: Nucleotide metabolism - Thiomonas arsenitoxydans
KEGG pathway thi01232
Organism: Thiomonas arsenitoxydans (Prokaryotes > Bacteria > Betaproteobacteria > Thiomonas)
Projected from a reference pathway through KEGG orthologs, so not all of it need apply to this organism.
Class: Pathway map

## Deoxyribonucleotide biosynthesis, ADP/GDP/CDP/UDP => dATP/dGTP/dCTP/dUTP (module M00053, complete in this genome)
1. ADP => dADP. dADP + Thioredoxin disulfide + H2O <=> Thioredoxin + ADP (R02017, EC 1.17.4.1). Catalysed by ribonucleoside-diphosphate reductase alpha chain: THI_0572, THI_0648; ribonucleoside-diphosphate reductase beta chain: THI_0650.
2. dADP <=> dATP. ATP + dADP <=> ADP + dATP (R01137, EC 2.7.4.6). Catalysed by nucleoside-diphosphate kinase: ndk (THI_2202).
3. New starting compound: GDP => dGDP. dGDP + Thioredoxin disulfide + H2O <=> GDP + Thioredoxin (R02019, EC 1.17.4.1). Catalysed by ribonucleoside-diphosphate reductase alpha chain: THI_0572, THI_0648; ribonucleoside-diphosphate reductase beta chain: THI_0650.
4. dGDP <=> dGTP. ATP + dGDP <=> ADP + dGTP (R01857, EC 2.7.4.6). Catalysed by nucleoside-diphosphate kinase: ndk.
5. New starting compound: CDP => dCDP. dCDP + Thioredoxin disulfide + H2O <=> Thioredoxin + CDP (R02024, EC 1.17.4.1). Catalysed by ribonucleoside-diphosphate reductase alpha chain: THI_0572, THI_0648; ribonucleoside-diphosphate reductase beta chain: THI_0650.
6. dCDP <=> dCTP. ATP + dCDP <=> ADP + dCTP (R02326, EC 2.7.4.6). Catalysed by nucleoside-diphosphate kinase: ndk.
7. New starting compound: UDP <=> dUDP. dUDP + Thioredoxin disulfide + H2O <=> Thioredoxin + UDP (R02018, EC 1.17.4.1). Catalysed by ribonucleoside-diphosphate reductase alpha chain: THI_0572, THI_0648; ribonucleoside-diphosphate reductase beta chain: THI_0650.
8. dUDP <=> dUTP. ATP + dUDP <=> ADP + dUTP (R02331, EC 2.7.4.6). Catalysed by nucleoside-diphosphate kinase: ndk.

## Pyrimidine deoxyribonucleotide biosynthesis, UDP => dTTP (module M00938, complete in this genome)
1. UDP <=> dUDP. Reaction R02018 (THI_0572, THI_0648, THI_0650), as in step 7 of module M00053.
2. dUDP <=> dUTP. Reaction R02331 (ndk), as in step 8 of module M00053.
3. dUTP => dUMP. dUTP + H2O <=> dUMP + Diphosphate (R02100, EC 3.6.1.23). Catalysed by dUTP diphosphatase: dut (THI_1020).
4. dUMP => dTMP. dUMP + 5,10-Methylenetetrahydrofolate <=> Dihydrofolate + dTMP (R02101, EC 2.1.1.45). Catalysed by thymidylate synthase: thyA (THI_1752).
5. dTMP => dTDP. ATP + dTMP <=> ADP + dTDP (R02094, EC 2.7.4.9). Catalysed by dTMP kinase: THI_1878.
6. dTDP <=> dTTP. ATP + dTDP <=> ADP + dTTP (R02093, EC 2.7.4.6). Catalysed by nucleoside-diphosphate kinase: ndk.

## Guanine ribonucleotide biosynthesis, IMP => GDP,GTP (module M00050, complete in this genome)
1. IMP => Xanthosine 5'-phosphate. IMP + NAD+ + H2O <=> Xanthosine 5'-phosphate + NADH + H+ (R01130, EC 1.1.1.205). Catalysed by IMP dehydrogenase: guaB (THI_2184).
2. Xanthosine 5'-phosphate => GMP. ATP + Xanthosine 5'-phosphate + Ammonia <=> AMP + Diphosphate + GMP (R01230, EC 6.3.5.2). Catalysed by GMP synthase (glutamine-hydrolysing): guaA (THI_2183). Alternatively: ATP + Xanthosine 5'-phosphate + L-Glutamine + H2O <=> AMP + Diphosphate + GMP + L-Glutamate (R01231, EC 6.3.5.2). Catalysed by GMP synthase (glutamine-hydrolysing): guaA.
3. GMP <=> GDP. ATP + GMP <=> ADP + GDP (R00332, EC 2.7.4.8). Catalysed by guanylate kinase: gmk (THI_3195).
4. GDP <=> GTP. ATP + GDP <=> ADP + GTP (R00330, EC 2.7.4.6). Catalysed by nucleoside-diphosphate kinase: ndk.

## Pyrimidine ribonucleotide biosynthesis, UMP => UDP/UTP,CDP/CTP (module M00052, complete in this genome)
1. UMP <=> UDP. ATP + UMP <=> ADP + UDP (R00158, EC 2.7.4.22). Catalysed by uridylate kinase: pyrH (THI_2470).
2. UDP <=> UTP. ATP + UDP <=> ADP + UTP (R00156, EC 2.7.4.6). Catalysed by nucleoside-diphosphate kinase: ndk.
3. UTP => CTP. ATP + UTP + Ammonia <=> ADP + Orthophosphate + CTP (R00571, EC 6.3.4.2). Catalysed by CTP synthase: pyrG (THI_2654). Alternatively: ATP + UTP + L-Glutamine + H2O <=> ADP + Orthophosphate + CTP + L-Glutamate (R00573, EC 6.3.4.2). Catalysed by CTP synthase: pyrG.
4. CTP <=> CDP. ATP + CDP <=> ADP + CTP (R00570, EC 2.7.4.6). Catalysed by nucleoside-diphosphate kinase: ndk.

## Adenine ribonucleotide degradation, AMP => Urate (module M00958, complete in this genome)
1. AMP => IMP. Reaction R00181. No gene is listed for this step.
2. IMP => Inosine. IMP + H2O <=> Inosine + Orthophosphate (R01126, EC 3.1.3.5). Catalysed by 5'-nucleotidase: THI_3315; 5'/3'-nucleotidase: surE (THI_0420).
3. From the substrate of step 1: AMP => Adenosine. AMP + H2O <=> Adenosine + Orthophosphate (R00183, EC 3.1.3.5). Catalysed by 5'-nucleotidase: THI_3315; 5'/3'-nucleotidase: surE.
4. Adenosine => Inosine. Adenosine + H2O <=> Inosine + Ammonia (R01560, EC 3.5.4.4). Catalysed by purine-nucleoside/S-methyl-5'-thioadenosine phosphorylase / adenosine deaminase: THI_1638.
5. Inosine <=> Hypoxanthine. Inosine + Orthophosphate <=> Hypoxanthine + alpha-D-Ribose 1-phosphate (R01863, EC 2.4.2.1). Catalysed by purine-nucleoside/S-methyl-5'-thioadenosine phosphorylase / adenosine deaminase: THI_1638; purine/pyrimidine-nucleoside phosphorylase: THI_2571.
6. Hypoxanthine => Xanthine. Hypoxanthine + NAD+ + H2O <=> Xanthine + NADH + H+ (R01768, EC 1.17.1.4). Catalysed by xanthine dehydrogenase small subunit: xdhA (THI_1769); xanthine dehydrogenase large subunit: xdhB (THI_1768).
7. Xanthine => Urate. Xanthine + NAD+ + H2O <=> Urate + NADH + H+ (R02103, EC 1.17.1.4). Catalysed by xanthine dehydrogenase small subunit: xdhA; xanthine dehydrogenase large subunit: xdhB.

## Adenine ribonucleotide biosynthesis, IMP => ADP,ATP (module M00049, complete in this genome)
1. IMP => N6-(1,2-Dicarboxyethyl)-AMP. GTP + IMP + L-Aspartate <=> GDP + Orthophosphate + N6-(1,2-Dicarboxyethyl)-AMP (R01135, EC 6.3.4.4). Catalysed by adenylosuccinate synthase: purA (THI_2187).
2. N6-(1,2-Dicarboxyethyl)-AMP => AMP. N6-(1,2-Dicarboxyethyl)-AMP <=> Fumarate + AMP (R01083, EC 4.3.2.2). Catalysed by adenylosuccinate lyase: purB (THI_0110).
3. AMP <=> ADP. ATP + AMP <=> 2 ADP (R00127, EC 2.7.4.3). Catalysed by adenylate kinase: adk (THI_2095).
4. ADP <=> ATP. ATP + NDP <=> ADP + Nucleoside triphosphate (R00331, EC 2.7.4.6). Catalysed by nucleoside-diphosphate kinase: ndk.

## Guanine ribonucleotide degradation, GMP => Urate (module M00959, complete in this genome)
1. GMP => Guanosine. GMP + H2O <=> Guanosine + Orthophosphate (R01227, EC 3.1.3.5). Catalysed by 5'-nucleotidase: THI_3315; 5'/3'-nucleotidase: surE.
2. Guanosine <=> Guanine. Guanosine + Orthophosphate <=> Guanine + alpha-D-Ribose 1-phosphate (R02147, EC 2.4.2.1). Catalysed by purine-nucleoside/S-methyl-5'-thioadenosine phosphorylase / adenosine deaminase: THI_1638; purine/pyrimidine-nucleoside phosphorylase: THI_2571.
3. Guanine => Xanthine. Guanine + H2O <=> Xanthine + Ammonia (R01676, EC 3.5.4.3). Catalysed by guanine deaminase: THI_1772.
4. Xanthine => Urate. Reaction R02103 (xdhA, xdhB), as in step 7 of module M00958.

## Further reactions
- AMP => Adenine. AMP + H2O <=> Adenine + D-Ribose 5-phosphate (R00182, EC 3.2.2.4). Catalysed by AMP nucleosidase: amn (THI_1288).
- Adenine <=> AMP. AMP + Diphosphate <=> Adenine + 5-Phospho-alpha-D-ribose 1-diphosphate (R00190, EC 2.4.2.7). Catalysed by adenine phosphoribosyltransferase: apt (THI_0344).
- Adenine => Hypoxanthine. Adenine + H2O <=> Hypoxanthine + Ammonia (R01244, EC 3.5.4.2). Catalysed by adenine deaminase: THI_1778.
- GMP => IMP. IMP + Ammonia + NADP+ <=> GMP + NADPH + H+ (R01134, EC 1.7.1.7). Catalysed by GMP reductase: guaC (THI_1294).
- dGTP => Deoxyguanosine. dGTP + H2O <=> Deoxyguanosine + Triphosphate (R01856, EC 3.1.5.1). Catalysed by dGTPase: THI_0857.
- dGMP => Deoxyguanosine. dGMP + H2O <=> Deoxyguanosine + Orthophosphate (R01968, EC 3.1.3.5). Catalysed by 5'-nucleotidase: THI_3315; 5'/3'-nucleotidase: surE.
- dGMP <=> dGDP. ATP + dGMP <=> ADP + dGDP (R02090, EC 2.7.4.8). Catalysed by guanylate kinase: gmk.
- Uracil => UMP. UMP + Diphosphate <=> Uracil + 5-Phospho-alpha-D-ribose 1-diphosphate (R00966, EC 2.4.2.9). Catalysed by uracil phosphoribosyltransferase: upp (THI_1176); pyrimidine operon attenuation protein / uracil phosphoribosyltransferase: THI_2947.
- UMP => Uridine. UMP + H2O <=> Uridine + Orthophosphate (R00963, EC 3.1.3.5). Catalysed by 5'-nucleotidase: THI_3315; 5'/3'-nucleotidase: surE.
- Uridine <=> Uracil. Uridine + Orthophosphate <=> Uracil + alpha-D-Ribose 1-phosphate (R01876, EC 2.4.2.2). Catalysed by purine/pyrimidine-nucleoside phosphorylase: THI_2571.
- CMP => Cytidine. CMP + H2O <=> Cytidine + Orthophosphate (R00511, EC 3.1.3.5). Catalysed by 5'-nucleotidase: THI_3315; 5'/3'-nucleotidase: surE.
- Cytidine <=> Cytosine. Cytidine + Orthophosphate <=> Cytosine + alpha-D-Ribose 1-phosphate (R02296, EC 2.4.2.2). Catalysed by purine/pyrimidine-nucleoside phosphorylase: THI_2571.
- dUMP => dUDP. ATP + dUMP <=> ADP + dUDP (R02098, EC 2.7.4.9). Catalysed by dTMP kinase: THI_1878.
- dUMP => Deoxyuridine. dUMP + H2O <=> Deoxyuridine + Orthophosphate (R02102, EC 3.1.3.5). Catalysed by 5'-nucleotidase: THI_3315; 5'/3'-nucleotidase: surE.
- dCMP => Deoxycytidine. dCMP + H2O <=> Deoxycytidine + Orthophosphate (R01664, EC 3.1.3.5). Catalysed by 5'-nucleotidase: THI_3315; 5'/3'-nucleotidase: surE.
- dCTP => dUTP. dCTP + H2O <=> dUTP + Ammonia (R02325, EC 3.5.4.13). Catalysed by dCTP deaminase: THI_0653.
- dTMP => Thymidine. dTMP + H2O <=> Thymidine + Orthophosphate (R01569, EC 3.1.3.5). Catalysed by 5'-nucleotidase: THI_3315; 5'/3'-nucleotidase: surE.
- Thymidine <=> Thymine. Thymidine + Orthophosphate <=> Thymine + 2-Deoxy-D-ribose 1-phosphate (R01570, EC 2.4.2.2). Catalysed by purine/pyrimidine-nucleoside phosphorylase: THI_2571.
- dTTP => dTMP. dTTP + H2O <=> dTMP + Diphosphate (R11323, EC 3.6.1.-). Catalysed by nucleoside triphosphate pyrophosphatase: THI_2954.
- Adenosine <=> AMP. ATP + Adenosine <=> ADP + AMP (R00185, EC 2.7.1.20). Catalysed by adenosine kinase: THI_0428.
- Adenosine <=> Adenine. Adenosine + Orthophosphate <=> Adenine + alpha-D-Ribose 1-phosphate (R01561, EC 2.4.2.1). Catalysed by purine-nucleoside/S-methyl-5'-thioadenosine phosphorylase / adenosine deaminase: THI_1638; purine/pyrimidine-nucleoside phosphorylase: THI_2571.
- Xanthosine 5'-phosphate => Xanthosine. Xanthosine 5'-phosphate + H2O <=> Xanthosine + Orthophosphate (R02719, EC 3.1.3.5). Catalysed by 5'-nucleotidase: THI_3315; 5'/3'-nucleotidase: surE.
- Xanthosine <=> Xanthine. Xanthosine + Orthophosphate <=> Xanthine + alpha-D-Ribose 1-phosphate (R02297, EC 2.4.2.1). Catalysed by purine/pyrimidine-nucleoside phosphorylase: THI_2571.
- UTP => UMP. UTP + H2O <=> UMP + Diphosphate (R00662, EC 3.6.1.-). Catalysed by nucleoside triphosphate pyrophosphatase: THI_2954.
- CTP => CMP. CTP + H2O <=> CMP + Diphosphate (R00515, EC 3.6.1.-). Catalysed by nucleoside triphosphate pyrophosphatase: THI_2954.
- XTP => Xanthosine 5'-phosphate. XTP + H2O <=> Xanthosine 5'-phosphate + Diphosphate (R02720, EC 3.6.1.66). Catalysed by XTP/dITP diphosphohydrolase: THI_3200.
- dIDP <=> dITP. ATP + dIDP <=> ADP + dITP (R03530, EC 2.7.4.6). Catalysed by nucleoside-diphosphate kinase: ndk.
- dITP => 2'-Deoxyinosine 5'-phosphate. dITP + H2O <=> 2'-Deoxyinosine 5'-phosphate + Diphosphate (R03531, EC 3.6.1.66). Catalysed by XTP/dITP diphosphohydrolase: THI_3200.
- 2'-Deoxyinosine 5'-phosphate => Deoxyinosine. 2'-Deoxyinosine 5'-phosphate + H2O <=> Deoxyinosine + Orthophosphate (R12958, EC 3.1.3.5). Catalysed by 5'-nucleotidase: THI_3315; 5'/3'-nucleotidase: surE.
- IDP <=> ITP. ATP + IDP <=> ADP + ITP (R00722, EC 2.7.4.6). Catalysed by nucleoside-diphosphate kinase: ndk.
- dAMP <=> dADP. ATP + dAMP <=> ADP + dADP (R01547, EC 2.7.4.3). Catalysed by adenylate kinase: adk.
- dAMP => Deoxyadenosine. dAMP + H2O <=> Deoxyadenosine + Orthophosphate (R02088, EC 3.1.3.5). Catalysed by 5'-nucleotidase: THI_3315; 5'/3'-nucleotidase: surE.

## Modules complete in this genome
- Adenine ribonucleotide biosynthesis, IMP => ADP,ATP (M00049)
- Guanine ribonucleotide biosynthesis, IMP => GDP,GTP (M00050)
- Pyrimidine ribonucleotide biosynthesis, UMP => UDP/UTP,CDP/CTP (M00052)
- Deoxyribonucleotide biosynthesis, ADP/GDP/CDP/UDP => dATP/dGTP/dCTP/dUTP (M00053)
- Pyrimidine deoxyribonucleotide biosynthesis, UDP => dTTP (M00938)
- Guanine ribonucleotide degradation, GMP => Urate (M00959)
- Adenine ribonucleotide degradation, AMP => Urate (M00958)
